Cardiolipin Biosynthesis CL(16:0/18:2(9Z,11Z)/19:0/23:0) (SMP0280736)

Organism: Mus musculus
Category: Metabolite Pathway / Metabolic

Summary:
Cardiolipin (CL) is an important component of the inner mitochondrial membrane where it constitutes about 20% of the total lipid composition. It is essential for the optimal function of numerous enzymes that are involved in mitochondrial energy metabolism (Wikipedia). Cardiolipin biosynthesis occurs mainly in the mitochondria, but there also exists an alternative synthesis route for CDP-diacylglycerol that takes place in the endoplasmic reticulum. This second route may supplement this pathway. All membrane-localized enzymes are coloured dark green in the image. First, dihydroxyacetone phosphate (or glycerone phosphate) from glycolysis is used by the cytosolic enzyme glycerol-3-phosphate dehydrogenase [NAD(+)] to synthesize sn-glycerol 3-phosphate. Second, the mitochondrial outer membrane enzyme glycerol-3-phosphate acyltransferase esterifies an acyl-group to the sn-1 position of sn-glycerol 3-phosphate to form 1-acyl-sn-glycerol 3-phosphate (lysophosphatidic acid or LPA). Third, the enzyme 1-acyl-sn-glycerol-3-phosphate acyltransferase converts LPA into phosphatidic acid (PA or 1,2-diacyl-sn-glycerol 3-phosphate) by esterifying an acyl-group to the sn-2 position of the glycerol backbone. PA is then transferred to the inner mitochondrial membrane to continue cardiolipin synthesis. Fourth, magnesium-dependent phosphatidate cytidylyltransferase catalyzes the conversion of PA into CDP-diacylglycerol. Fifth, CDP-diacylglycerol--glycerol-3-phosphate 3-phosphatidyltransferase synthesizes phosphatidylglycerophosphate (PGP). Sixth, phosphatidylglycerophosphatase and protein-tyrosine phosphatase dephosphorylates PGP to form phosphatidylglycerol (PG). Last, cardiolipin synthase catalyzes the synthesis of cardiolipin by transferring a phosphatidyl group from a second CDP-diacylglycerol to PG. It requires a divalent metal cation cofactor.

References:
PMID 3027100, PMID 3755721, PMID 3015943, PMID 1721057, PMID 16682971, PMID 16141072